iCTH775 (maranasgroup/iCTH669): Nicotinate and nicotinamide metabolism
Organism: an organism or community that the file does not name
3 reactions and 2 genes.
The model file names no subsystems; reactions are grouped by the subsystem or pathway that their identifiers have in BiGG, VMH, KEGG or MetaCyc, so a group may be only a fragment of its pathway.

1. Nicotinate nucleotide adenylyltransferase (NNAT), EC 2.7.7.18
   ATP_c + Nicotinate ribonucleotide c => Deamido NAD c + PPi_c  (cytosol)
   Genes: CLO1313_RS05180_CDS_1

2. L-aspartate oxidase (ASPO2), EC 1.4.1.21
   L Aspartate c + NAD_c => H plus c + Iminoaspartate_c + NADH_c  (cytosol)
   Genes: CLO1313_RS15335_CDS_1

3. L-aspartate oxidase (nadp) (ASPO2y), EC 1.4.1.21
   L Aspartate c + NADP_c => H plus c + Iminoaspartate_c + NADPH_c  (cytosol)
   Genes: CLO1313_RS15335_CDS_1

Genes: CLO1313_RS05180_CDS_1, CLO1313_RS15335_CDS_1